Nitrogen metabolism in Vibrio fischeri ES114
Subsystem of EMBL GEMs Vibrio fischeri ES114, a genome-scale metabolic model of Vibrio fischeri ES114. It holds 13 reactions and 14 genes.
The model file names no subsystems; reactions are grouped by the subsystem or pathway that their identifiers have in BiGG, VMH, KEGG or MetaCyc, so a group may be only a fragment of its pathway.

1. 4-(2-Aminoethyl)-1,2-benzenediol:oxygen oxidoreductase(deaminating)(flavin-containing), EC 1.4.99.4
   Dopamine + H2O + O2 → 3,4-Dihydroxyphenylacetaldehyde + Hydrogen peroxide + Ammonium  (periplasm)

2. Allantoinase, EC 3.5.2.5
   Allantoin + H2O → Allantoate + H+  (cytosol)

3. Carbamate kinase, EC 2.7.2.2
   ATP + CO2 + Ammonium ⇌ ADP + Carbamoyl phosphate + 2 H+  (cytosol)
   Genes: YP_207104.1

4. GLYCL 2, EC 2.1.2.10
   CO2 + 5,10-Methylenetetrahydrofolate + NADH + Ammonium → Glycine + NAD+ + 5,6,7,8-Tetrahydrofolate  (cytosol)
   Genes: YP_206658.1

5. NADH:flavorubredoxin oxidoreductase, EC 1.7.1.14
   H+ + NADH + 2 Nitric oxide → H2O + Nitrous oxide + NAD+  (cytosol)
   Genes: YP_205164.1 and YP_205165.1

6. Nitrous oxide reductase (nadh), EC 1.7.99.6
   H+ + Nitrous oxide + NADH → H2O + NAD+ + Nitrogen  (cytosol)
   Genes: YP_206821.1

7. Nitrate reductase (Ubiquinol-8)
   Ubiquinol-8 [cytosol] + Nitrate [periplasm] → Ubiquinone-8 [cytosol] + H2O [periplasm] + Nitrite [periplasm]
   Genes: YP_205286.1 and YP_205287.1 and YP_205288.1

8. Nitrite Reductase (Ubiquinole-8, periplasm)
   3 Ubiquinol-8 [cytosol] + 2 H+ [periplasm] + Nitrite [periplasm] → 3 Ubiquinone-8 [cytosol] + 2 H2O [periplasm] + Ammonium [periplasm]
   Genes: YP_204934.1 and YP_204935.1 and YP_204936.1 and YP_204937.1

9. Nitrite Reductase (Menaquinole-8, periplasm)
   3 Menaquinol 8 [cytosol] + 2 H+ [periplasm] + Nitrite [periplasm] → 3 Menaquinone 8 [cytosol] + 2 H2O [periplasm] + Ammonium [periplasm]
   Genes: YP_204934.1 and YP_204935.1 and YP_204936.1 and YP_204937.1

10. Nitrate reductase (Menaquinol-8) (periplasm), EC 1.7.99.4
   Menaquinol 8 [cytosol] + Nitrate [periplasm] → Menaquinone 8 [cytosol] + H2O [periplasm] + Nitrite [periplasm]
   Genes: YP_205286.1 and YP_205287.1 and YP_205288.1

11. Nitric oxide dioxygenase, EC 1.14.12.17
   NADH + 2 Nitric oxide + 2 O2 → H+ + NAD+ + 2 Nitrate  (cytosol)
   Genes: YP_205699.1

12. Nitric oxide dioxygenase, EC 1.14.12.17
   NADPH + 2 Nitric oxide + 2 O2 → H+ + NADP+ + 2 Nitrate  (cytosol)
   Genes: YP_205699.1

13. Ureidoglycolate hydrolase, EC 3.5.3.19
   2 H+ + H2O + (-)-Ureidoglycolate → CO2 + Glyoxylate + 2 Ammonium  (cytosol)
   Genes: YP_203722.1

Genes: YP_207104.1, YP_206658.1, YP_206821.1, YP_205164.1, YP_205165.1, YP_205286.1, YP_205287.1, YP_205288.1, YP_205699.1, YP_204934.1, YP_204935.1, YP_204936.1, YP_204937.1, YP_203722.1